EMBL GEMs Arsenophonus endosymbiont str Hangzhou of Nilaparvata lugens: Arginine and proline metabolism
Organism: Arsenophonus endosymbiont str Hangzhou of Nilaparvata lugens
22 reactions and 21 genes.
The model file names no subsystems; reactions are grouped by the subsystem or pathway that their identifiers have in BiGG, VMH, KEGG or MetaCyc, so a group may be only a fragment of its pathway.

reaction | equation | compartment | EC | gene rule | PMID
ABTA: 4-aminobutyrate transaminase | 4-Aminobutanoate + 2-Oxoglutarate -> L-Glutamate + Succinic semialdehyde | cytosol | 2.6.1.19 | WP_052044880.1 | -
ACGS: N-acetylglutamate synthase | Acetyl-CoA + L-Glutamate -> N-Acetyl-L-glutamate + Coenzyme A + H+ | cytosol | 2.3.1.1 | WP_032114556.1 | -
ACOTA: Acetylornithine transaminase | N2-Acetyl-L-ornithine + 2-Oxoglutarate <-> N-Acetyl-L-glutamate 5-semialdehyde + L-Glutamate | cytosol | 2.6.1.11 | WP_052044880.1 | -
NACODA: N-acetylornithine deacetylase | N-Acetyl-L-glutamate 5-semialdehyde + H2O -> Acetate + L-Glutamate 5-semialdehyde | cytosol | - | WP_032115838.1 | -
G5SADs: L-glutamate 5-semialdehyde dehydratase (spontaneous) | L-Glutamate 5-semialdehyde -> 1-Pyrroline-5-carboxylate + H+ + H2O | cytosol | - | none (spontaneous) | -
P5CR: Pyrroline-5-carboxylate reductase | 1-Pyrroline-5-carboxylate + 2 H+ + Nicotinamide adenine dinucleotide phosphate - reduced -> Nicotinamide adenine dinucleotide phosphate + L-Proline | cytosol | 1.5.1.2 | WP_032115522.1 | -
GLU5K: Glutamate 5-kinase | ATP + L-Glutamate -> ADP + L-Glutamate 5-phosphate | cytosol | 2.7.2.11 | WP_032115494.1 | -
G5SD: Glutamate-5-semialdehyde dehydrogenase | L-Glutamate 5-phosphate + H+ + Nicotinamide adenine dinucleotide phosphate - reduced -> L-Glutamate 5-semialdehyde + Nicotinamide adenine dinucleotide phosphate + Phosphate | cytosol | 1.2.1.41 | WP_032115561.1 | -
SSALx: Succinate-semialdehyde dehydrogenase (NAD) | H2O + Nicotinamide adenine dinucleotide + Succinic semialdehyde -> 2 H+ + Nicotinamide adenine dinucleotide - reduced + Succinate | cytosol | 1.2.1.24 | WP_032116687.1 | -
SSALy: Succinate-semialdehyde dehydrogenase (NADP) | H2O + Nicotinamide adenine dinucleotide phosphate + Succinic semialdehyde -> 2 H+ + Nicotinamide adenine dinucleotide phosphate - reduced + Succinate | cytosol | 1.2.1.79 | WP_032116687.1 | -
ACODA: Acetylornithine deacetylase | N2-Acetyl-L-ornithine + H2O -> Acetate + Ornithine | cytosol | 3.5.1.16 | WP_032115838.1 | -
OCBT: Ornithine carbamoyltransferase | Carbamoyl phosphate + Ornithine <-> L-Citrulline + H+ + Phosphate | cytosol | 2.1.3.3 | WP_032114452.1 | -
ADMDC: Adenosylmethionine decarboxylase | S-Adenosyl-L-methionine + H+ -> S-Adenosylmethioninamine + CO2 | cytosol | 4.1.1.50 | WP_032116617.1 | -
SPMS: Spermidine synthase | S-Adenosylmethioninamine + Putrescine -> 5-Methylthioadenosine + H+ + Spermidine | cytosol | 2.5.1.16 | WP_032116618.1 | -
MTAN: Methylthioadenosine nucleosidase | 5-Methylthioadenosine + H2O -> 5-Methylthio-D-ribose + Adenine | cytosol | 3.2.2.9 | WP_032116630.1 | -
GSPMDS: Glutathionylspermidine synthetase | ATP + Reduced glutathione + Spermidine -> ADP + Glutathionylspermidine + H+ + Phosphate | cytosol | 6.3.1.8, 6.3.1.9 | WP_032114524.1 | -
GSPMDA: Glutathionylspermidine amidase | Glutathionylspermidine + H2O -> Reduced glutathione + Spermidine | cytosol | 3.5.1.-, 3.5.1.78 | WP_032114524.1 | -
AMPTASEPG: Aminopeptidase (pro-gly) | H2O + L-Prolinylglycine -> Glycine + L-Proline | cytosol | - | WP_032114417.1 or WP_032114744.1 or WP_032115498.1 or WP_032116344.1 | -
ARGDC: Arginine decarboxylase | L-Arginine + H+ -> Agmatine + CO2 | cytosol | 4.1.1.19 | WP_032116110.1 or WP_032116521.1 | -
AGMT: Agmatinase | Agmatine + H2O -> Putrescine + Urea | cytosol | 3.5.3.11 | WP_032116522.1 | -
ARGDCpp: Arginine decarboxylase | L-Arginine + H+ -> Agmatine + CO2 | periplasm | 4.1.1.19 | WP_032116521.1 | -
CBPS: Carbamoyl-phosphate synthase (glutamine-hydrolysing) | 2 ATP + L-Glutamine + H2O + Bicarbonate -> 2 ADP + Carbamoyl phosphate + L-Glutamate + 2 H+ + Phosphate | cytosol | 6.3.5.5 | WP_032115092.1 or WP_032115211.1 or (WP_032115092.1 and WP_032115211.1) | -